gallate degradation III (anaerobic) in an organism or community that the file does not name
Subsystem of output_orthofinder_from_ec042 (PaulineGHG/aucomana), a genome-scale metabolic model of an organism or community that the file does not name. It holds 5 reactions and 6 genes.

1. Acetate kinase (ACETATEKIN-RXN)
   ATP + acetate ⇌ ADP + acetyl phosphate  (cytosol)
   Genes: (ECIAI1_3264) or (ECIAI1_2371)

2. phosphate acetyltransferase (PHOSACETYLTRANS-RXN)
   phosphate + acetyl-CoA ⇌ acetyl phosphate + coenzyme A  (cytosol)
   Genes: ECIAI1_2372

3. acetate CoA-transferase (R11-RXN)
   butanoyl-CoA + acetate ⇌ butanoate + acetyl-CoA  (cytosol)
   Genes: (ECIAI1_1490) or (ECIAI1_1491)

4. acetate CoA-transferase (R8-RXN)
   3-hydroxy-5-oxohexanoyl-CoA + acetate → 3-hydroxy-5-oxohexanoate + acetyl-CoA  (cytosol)
   Genes: (ECIAI1_1490) or (ECIAI1_1491)

5. (S)-3-hydroxybutanoyl-CoA dehydrogenase (RXN-11667)
   (S)-3-hydroxybutanoyl-CoA ⇌ H2O + crotonyl-CoA  (cytosol)
   Genes: ECIAI1_2418